One subsystem of model_Cauris2020 (icakin/Candidas), a genome-scale metabolic model of an organism or community that the file does not name: 30 reactions and 26 genes.

1. Isocitrate <=> H2O + cis-Aconitate
   C00311_Isocitrate <-> C00001 + C00417_cis-Aconitate  (peroxisome)

2. H2O + Acetyl-CoA + Oxaloacetate => CoA + Citrate, EC 2.3.3.3, 2.3.3.1
   C00036_Oxaloacetate + C00001 + C00024_Acetyl-CoA -> C00010_CoA + C00158_Citrate  (peroxisome)
   Genes: XP_085454362.1

3. Citrate <=> H2O + cis-Aconitate, EC 4.2.1.3
   C00158_Citrate <-> C00001 + C00417_cis-Aconitate  (peroxisome)
   Genes: XP_085452695.1 or XP_085454029.1 or XP_085454552.1

4. H2O + Acetyl-CoA + Glyoxylate => CoA + (S)-Malate, EC 2.3.3.9
   C00048_Glyoxylate + C00001 + C00024_Acetyl-CoA -> C00149_(S)-Malate + C00010_CoA  (peroxisome)
   Genes: XP_085454620.1

5. NAD+ + (S)-Malate <=> NADH + Oxaloacetate + H+, EC 1.1.1.37
   C00003_NAD+ + C00149_(S)-Malate <-> C00036_Oxaloacetate + C00004_NADH + C00080_H+  (peroxisome)
   Genes: XP_085453577.1

6. D-Glycerate + NADP+ <=> Hydroxypyruvate + NADPH + H+, EC 1.1.1.81, 1.1.1.79
   C00006_NADP+ + C00258_D-Glycerate <-> C00005_NADPH + C00080_H+ + C00168_Hydroxypyruvate  (peroxisome)
   Genes: XP_085454179.1 or XP_085454552.1 or XP_085454953.1 or XP_085454977.1

7. Glyoxylate + NADPH + H+ => Glycolate + NADP+, EC 1.1.1.79
   C00048_Glyoxylate + C00005_NADPH + C00080_H+ -> C00006_NADP+ + C00160_Glycolate  (peroxisome)
   Genes: XP_085454179.1 or XP_085454552.1 or XP_085454953.1 or XP_085454977.1

8. NAD+ + (S)-Malate <=> NADH + Oxaloacetate + H+, EC 1.1.1.37
   C00149_(S)-Malate + C00003_NAD+ <-> C00080_H+ + C00036_Oxaloacetate + C00004_NADH  (mitochondria)
   Genes: XP_085453577.1

9. H2O + Acetyl-CoA + Oxaloacetate => CoA + Citrate, EC 2.3.3.16, 2.3.3.3, 2.3.3.1
   C00001 + C00036_Oxaloacetate + C00024_Acetyl-CoA -> C00158_Citrate + C00010_CoA  (mitochondria)
   Genes: XP_085454362.1

10. Citrate <=> H2O + cis-Aconitate, EC 4.2.1.3
   C00158_Citrate <-> C00001 + C00417_cis-Aconitate  (mitochondria)
   Genes: XP_085452695.1 or XP_085454029.1 or XP_085454552.1

11. 5,10-Methylenetetrahydrofolate + Glycine + H2O <=> Tetrahydrofolate + L-Serine, EC 2.1.2.1
   C00037_Glycine + C00001 + C00143_5,10-Methylenetetrahydrofolate <-> C00065_L-Serine + C00101_Tetrahydrofolate  (mitochondria)
   Genes: XP_085451796.1 or XP_085455458.1

12. Glycine + Tetrahydrofolate + NAD+ => 5,10-Methylenetetrahydrofolate + Ammonia + CO2 + NADH + H+, EC 1.4.4.2, 2.1.2.10, 1.8.1.4
   C00037_Glycine + C00003_NAD+ + C00101_Tetrahydrofolate -> C00011 + C00080_H+ + C00143_5,10-Methylenetetrahydrofolate + C00014_Ammonia + C00004_NADH  (mitochondria)
   Genes: XP_085452398.1 or XP_085453305.1 or XP_085453784.1 or XP_085455278.1

13. Isocitrate <=> H2O + cis-Aconitate, EC 2.7.1.53
   C00311_Isocitrate <-> C00001 + C00417_cis-Aconitate  (mitochondria)
   Genes: XP_085451463.1

14. NAD+ + (S)-Malate <=> NADH + Oxaloacetate + H+, EC 1.1.1.37, 1.1.1.299
   C00003_NAD+ + C00149_(S)-Malate <-> C00036_Oxaloacetate + C00004_NADH + C00080_H+  (cytoplasmic)
   Genes: XP_085453577.1

15. D-Glycerate + NAD+ <=> Hydroxypyruvate + NADH + H+, EC 1.1.1.29, 1.1.1.26
   C00003_NAD+ + C00258_D-Glycerate <-> C00004_NADH + C00168_Hydroxypyruvate + C00080_H+  (cytoplasmic)
   Genes: XP_085454179.1 or XP_085454552.1 or XP_085454953.1 or XP_085454977.1

16. H2O + Acetyl-CoA + Oxaloacetate => CoA + Citrate, EC 2.3.3.3, 2.3.3.1
   C00024_Acetyl-CoA + C00036_Oxaloacetate + C00001 -> C00158_Citrate + C00010_CoA  (cytoplasmic)
   Genes: XP_085454362.1

17. ATP + Acetate + CoA => AMP + Diphosphate + Acetyl-CoA, EC 6.2.1.1
   C00002_ATP + C00010_CoA + C00033_Acetate -> C00024_Acetyl-CoA + C00020_AMP + C00013_Diphosphate  (cytoplasmic)
   Genes: XP_085455048.1 or XP_085455661.1

18. 2 Acetyl-CoA => CoA + Acetoacetyl-CoA, EC 2.3.1.9, 2.3.1.16
   2 C00024_Acetyl-CoA -> C00010_CoA + C00332_Acetoacetyl-CoA  (cytoplasmic)
   Genes: XP_085452799.1 or XP_085455399.1

19. Citrate <=> H2O + cis-Aconitate, EC 4.2.1.3
   C00158_Citrate <-> C00417_cis-Aconitate + C00001  (cytoplasmic)
   Genes: XP_085452695.1 or XP_085454029.1 or XP_085454552.1

20. H2O + L-Formylkynurenine <=> L-Kynurenine + Formate, EC 3.5.1.9
   C00001 + C02700_L-Formylkynurenine <-> C00328_L-Kynurenine + C00058_Formate  (cytoplasmic)
   Genes: XP_085454750.1

21. Formamide + H2O <=> Formate + Ammonia, EC 3.5.1.49
   C00488_Formamide + C00001 <-> C00014_Ammonia + C00058_Formate  (cytoplasmic)
   Genes: XP_085452105.1

22. ATP + L-Glutamate + Ammonia => ADP + Orthophosphate + L-Glutamine, EC 6.3.1.2
   C00014_Ammonia + C00002_ATP + C00025_L-Glutamate -> C00008_ADP + C00064_L-Glutamine + C00009_Orthophosphate  (cytoplasmic)
   Genes: XP_085451146.1

23. Formate + NAD+ => H+ + CO2 + NADH, EC 1.17.1.9
   C00058_Formate + C00003_NAD+ -> C00004_NADH + C00080_H+ + C00011  (cytoplasmic)
   Genes: XP_085454396.1

24. 5,10-Methylenetetrahydrofolate + Glycine + H2O <=> Tetrahydrofolate + L-Serine, EC 2.1.2.1
   C00037_Glycine + C00143_5,10-Methylenetetrahydrofolate + C00001 <-> C00101_Tetrahydrofolate + C00065_L-Serine  (cytoplasmic)
   Genes: XP_085451796.1 or XP_085455458.1

25. Glycine + Tetrahydrofolate + NAD+ => 5,10-Methylenetetrahydrofolate + Ammonia + CO2 + NADH + H+, EC 2.1.2.10
   C00101_Tetrahydrofolate + C00037_Glycine + C00003_NAD+ -> C00014_Ammonia + C00143_5,10-Methylenetetrahydrofolate + C00004_NADH + C00080_H+ + C00011  (cytoplasmic)
   Genes: XP_085452398.1 or XP_085453305.1 or XP_085453784.1 or XP_085455278.1

26. Isocitrate <=> H2O + cis-Aconitate, EC 2.7.1.53
   C00311_Isocitrate <-> C00417_cis-Aconitate + C00001  (cytoplasmic)
   Genes: XP_085451463.1

27. Glycine + 2-Oxoglutarate <=> Glyoxylate + L-Glutamate, EC 2.6.1.44, 2.6.1.4
   C00037_Glycine + C00026_2-Oxoglutarate <-> C00048_Glyoxylate + C00025_L-Glutamate  (cytoplasmic)

28. Isocitrate => Succinate + Glyoxylate, EC 4.1.3.1
   C00311_Isocitrate -> C00042_Succinate + C00048_Glyoxylate  (peroxisome)
   Genes: XP_085455057.1

29. 2 Hydrogen peroxide => 2 H2O + Oxygen, EC 1.11.1.6, 1.11.1.21
   2 C00027_Hydrogen peroxide -> C00007_Oxygen + 2 C00001  (peroxisome)
   Genes: XP_085450402.1

30. 2 Hydrogen peroxide => 2 H2O + Oxygen, EC 1.11.1.21, 1.11.1.6
   2 C00027_Hydrogen peroxide -> C00007_Oxygen + 2 C00001  (cytoplasmic)
   Genes: XP_085450402.1

Genes: XP_085454362.1, XP_085453577.1, XP_085454750.1, XP_085454620.1, XP_085452695.1, XP_085454029.1, XP_085454552.1, XP_085452105.1, XP_085455048.1, XP_085455661.1, XP_085451796.1, XP_085455458.1, XP_085454179.1, XP_085454953.1, XP_085454977.1, XP_085455057.1, XP_085450402.1, XP_085452398.1, XP_085453305.1, XP_085453784.1, XP_085455278.1, XP_085452799.1, XP_085455399.1, XP_085451146.1, XP_085454396.1, XP_085451463.1

Subsystem: Glyoxylate and dicarboxylate metabolism